One subsystem of Halomonas_elongata_Model (EnuhBlaise/Halomonas-elongata-Genome-Scale-Model), a genome-scale metabolic model of Halomonas elongata: 10 reactions and 17 genes.
The model file names no subsystems; reactions are grouped by the subsystem or pathway that their identifiers have in BiGG, VMH, KEGG or MetaCyc, so a group may be only a fragment of its pathway.

1. Alanine glyoxylate aminotransferase  irreversible, EC 2.6.1.44
   L-Alanine + Glyoxylate <-> Glycine + Pyruvate  (cytosol)
   Genes: fig_6666666_879901_peg_2223

2. Glycine hydroxymethyltransferase, reversible, EC 2.1.2.1
   L-Serine + 5,6,7,8-Tetrahydrofolate <-> Glycine + H2O + 5,10-Methylenetetrahydrofolate  (cytosol)
   Genes: fig_6666666_879901_peg_2740

3. Glycine C-acetyltransferase, EC 2.3.1.37
   Acetyl-CoA + Glycine <-> L-2-Amino-3-oxobutanoate + CoA  (cytosol)
   Genes: fig_6666666_879901_peg_3816

4. Glycerate kinase, EC 2.7.1.31
   ATP + (R)-Glycerate -> D-Glycerate 2-phosphate + ADP + H+  (cytosol)
   Genes: fig_6666666_879901_peg_1163

5. Phosphoglycerate dehydrogenase, EC 1.1.1.95
   3-Phospho-D-glycerate + NAD+ -> 3-Phosphohydroxypyruvate + H+ + NADH  (cytosol)
   Genes: fig_6666666_879901_peg_2980

6. Phosphoserine transaminase, EC 2.6.1.52
   3-Phosphohydroxypyruvate + L-Glutamate -> 2-Oxoglutarate + O-Phospho-L-serine  (cytosol)
   Genes: fig_6666666_879901_peg_2223 or fig_6666666_879901_peg_2908

7. Phosphoserine phosphatase (L-serine), EC 3.1.3.3
   H2O + O-Phospho-L-serine -> Phosphate + L-Serine  (cytosol)
   Genes: fig_6666666_879901_peg_1583 or fig_6666666_879901_peg_1612 or fig_6666666_879901_peg_2964

8. L-serine deaminase, EC 4.3.1.19
   L-Serine -> Ammonium + Pyruvate  (cytosol)
   Genes: fig_6666666_879901_peg_2098 or fig_6666666_879901_peg_2667 or fig_6666666_879901_peg_421

9. Sarcosine oxidase, EC 1.5.3.1
   H2O + O2 + Sarcosine -> Formaldehyde + Glycine + Hydrogen peroxide  (cytosol)
   Genes: fig_6666666_879901_peg_447 and fig_6666666_879901_peg_448 and fig_6666666_879901_peg_449 and fig_6666666_879901_peg_450

10. L-threonine dehydrogenase, EC 1.1.1.103
   NAD+ + L-Threonine -> L-2-Amino-3-oxobutanoate + H+ + NADH  (cytosol)
   Genes: fig_6666666_879901_peg_3980

Genes: fig_6666666_879901_peg_2223, fig_6666666_879901_peg_2740, fig_6666666_879901_peg_3816, fig_6666666_879901_peg_1163, fig_6666666_879901_peg_2980, fig_6666666_879901_peg_2908, fig_6666666_879901_peg_1583, fig_6666666_879901_peg_1612, fig_6666666_879901_peg_2964, fig_6666666_879901_peg_447, fig_6666666_879901_peg_448, fig_6666666_879901_peg_449, fig_6666666_879901_peg_450, fig_6666666_879901_peg_2098, fig_6666666_879901_peg_2667, fig_6666666_879901_peg_421, fig_6666666_879901_peg_3980

Subsystem: Glycine and Serine Metabolism